Reactions with no subsystem in an organism or community that the file does not name (part 2 of 5)
Subsystem of iAL1006_all (Fxe/biomodels), a genome-scale metabolic model of an organism or community that the file does not name. It holds 1165 reactions and 917 genes.

- ATP + D-glycerate → 3-phospho-D-glycerate + ADP in the cytosol. ATP:(R)-glycerate 3-phosphotransferase, encoded by Pc21g20370.
- 3-phospho-D-glycerate + NAD(+) → NADH + 3-phosphonooxypyruvate in the cytosol. 3-phospho-D-glycerate:NAD+ 2-oxidoreductase, encoded by Pc20g00530.
- 3-phospho-D-glyceroyl phosphate + ADP ⇌ 3-phospho-D-glycerate + ATP in the cytosol. phosphoglycerate kinase, encoded by Pc16g04730.
- 3-phospho-D-glycerate ⇌ 2-phospho-D-glycerate in the cytosol. phosphoglycerate mutase, encoded by Pc12g16040.
- 2-phospho-D-glycerate ⇌ H2O + phosphoenolpyruvate in the cytosol. 2-phospho-D-glycerate hydro-lyase (phosphoenolpyruvate-forming), encoded by Pc14g01740.
- ADP + phosphoenolpyruvate → ATP + pyruvate in the cytosol. pyruvate kinase, encoded by Pc18g06000.
- 2-oxoglutarate + L-alanine ⇌ L-glutamate + pyruvate in the cytosol. L-alanine:2-oxoglutarate aminotransferase, encoded by Pc12g09430.
- ATP + L-glutamate + NH3 → ADP + L-glutamine + phosphate in the cytosol. L-glutamate:ammonia ligase (ADP-forming), encoded by Pc22g03070 or Pc12g14940 or Pc20g13560.
- beta-D-fructofuranose 6-phosphate + L-glutamine → D-glucosamine 6-phosphate + L-glutamate in the cytosol. glucosamine-fructose-6-phosphate aminotransferase, encoded by Pc14g01120.
- acetyl-CoA + D-glucosamine 6-phosphate ⇌ CoA + N-acetyl-D-glucosamine 6-phosphate in the cytosol. acetyl-CoA:D-glucosamine-6-phosphate N-acetyltransferase, encoded by Pc22g23800.
- H2O + N-acetyl-D-glucosamine 6-phosphate → acetate + D-glucosamine 6-phosphate in the cytosol. N-acetyl-D-glucosamine-6-phosphate amidohydrolase, encoded by Pc22g10010.
- D-glucosamine 6-phosphate + H2O → beta-D-fructofuranose 6-phosphate + NH3 in the cytosol. D-glucosamine-6-phosphate aminohydrolase (ketol isomerizing), encoded by Pc22g10040.
- D-erythrose 4-phosphate + D-xylulose 5-phosphate ⇌ beta-D-fructofuranose 6-phosphate + D-glyceraldehyde 3-phosphate in the cytosol. transketolase, encoded by Pc13g12450 or Pc13g02010.
- D-erythrose 4-phosphate + beta-D-fructofuranose 6-phosphate ⇌ sedoheptulose 7-phosphate + D-glyceraldehyde 3-phosphate in the cytosol. sedoheptulose-7-phosphate:D-glyceraldehyde-3-phosphate glyceronetransferase, encoded by Pc21g16950 or Pc22g14150.
- D-ribose 5-phosphate + D-xylulose 5-phosphate ⇌ sedoheptulose 7-phosphate + D-glyceraldehyde 3-phosphate in the cytosol. sedoheptulose-7-phosphate:D-glyceraldehyde-3-phosphate glycolaldehyde transferase, encoded by Pc13g12450 or Pc13g02010.
- L-glutamine + D-ribulose 5-phosphate + D-glyceraldehyde 3-phosphate → L-glutamate + 3 H2O + pyridoxal 5'-phosphate + phosphate in the cytosol. pyridoxal 5-phosphate synthase, encoded by Pc22g15930 or Pc13g04060.
- L-glutamate + H2O + NAD(+) → 2-oxoglutarate + NADH + NH3 in the cytosol. L-glutamate:NAD+ oxidoreductase (deaminating), encoded by Pc22g08300.
- 2-oxoglutarate + L-glutamine + NADPH → 2 L-glutamate + NADP(+) in the cytosol. L-glutamate:NADP+ oxidoreductase (transaminating), encoded by Pc22g11310.
- 2-oxoglutarate + L-aspartate ⇌ L-glutamate + oxaloacetate in the cytosol. L-aspartate:2-oxoglutarate aminotransferase, encoded by Pc22g23100 or Pc22g23830 or Pc22g05940.
- L-glutamate → CO2 + gamma-aminobutyrate in the cytosol. L-glutamate 1-carboxy-lyase (4-aminobutanoate-forming), encoded by Pc16g00770 or Pc22g00970 or Pc13g09350.
- ATP + L-cysteine + L-glutamate → ADP + gamma-L-glutamyl-L-cysteine + phosphate in the cytosol. L-glutamate:L-cysteine gamma-ligase (ADP-forming), encoded by Pc13g15380.
- gamma-L-glutamyl-L-cysteine → 5-oxo-L-proline + L-cysteine in the cytosol. gamma-glutamylcyclotransferase, no gene assigned.
- 5-oxo-L-proline + ATP + 2 H2O → ADP + L-glutamate + phosphate in the cytosol. 5-oxo-L-proline amidohydrolase (ATP-hydrolysing), encoded by Pc20g12120 or Pc13g05510 or Pc22g00290 or Pc22g16680 or Pc22g23330.
- ATP + dihydropteroate + L-glutamate → ADP + dihydrofolate + phosphate in the cytosol. 7,8-dihydropteroate:L-glutamate ligase (ADP-forming), encoded by Pc22g17760.
- L-2-aminoadipate 6-semialdehyde + L-glutamate + NADPH ⇌ H2O + NADP(+) + L-saccharopine in the cytosol. N6-(L-1,3-dicarboxypropyl)-L-lysine:NADP+ oxidoreductase, encoded by Pc22g05800.
- 3-oxomyristoyl-[acp] + NADPH ⇌ 3-hydroxymyristoyl-[acp] + NADP(+) in the cytosol. 3-oxoacyl-[acyl-carrier-protein] reductase, encoded by Pc16g05150 or Pc16g12960 or Pc21g10840 or Pc21g17680 or Pc21g20220 or Pc21g21810.
- 3-hydroxymyristoyl-[acp] ⇌ trans-tetradec-2-enoyl-[acp] + H2O in the cytosol. 3-hydroxypalmitoyl-[acyl-carrier-protein] dehydratase, encoded by Pc14g00740.
- myristoyl-[acp] + NADP(+) ⇌ trans-tetradec-2-enoyl-[acp] + NADPH in the cytosol. enoyl-ACP reductase, encoded by Pc14g00740.
- decanoyl-[acp] + NADP(+) ⇌ trans-dec-2-enoyl-[acp] + NADPH in the cytosol. enoyl-ACP reductase, encoded by Pc14g00740.
- 3-hydroxydecanoyl-[acp] ⇌ trans-dec-2-enoyl-[acp] + H2O in the cytosol. 3-hydroxypalmitoyl-[acyl-carrier-protein] dehydratase, encoded by Pc14g00740.
- 3-oxolauroyl-[acp] + NADPH ⇌ 3-hydroxylauroyl-[acp] + NADP(+) in the cytosol. 3-oxoacyl-[acyl-carrier-protein] reductase, encoded by Pc16g05150 or Pc16g12960 or Pc21g10840 or Pc21g17680 or Pc21g20220 or Pc21g21810.
- 6-phospho-D-gluconate + NADP(+) → CO2 + NADPH + D-ribulose 5-phosphate in the cytosol. 6-phospho-D-gluconate:NADP+ 2-oxidoreductase (decarboxylating), encoded by Pc12g10940 or Pc19g00410 or Pc12g08920.
- D-ribulose 5-phosphate ⇌ D-xylulose 5-phosphate in the cytosol. D-ribulose-5-phosphate 3-epimerase, encoded by Pc12g00550.
- phosphate + D-xylulose 5-phosphate → acetyl phosphate + H2O + D-glyceraldehyde 3-phosphate in the cytosol. D-xylulose 5-phosphate D-glyceraldehyde-3-phosphate-lyase (adding phosphate; acetyl-phosphate-forming), encoded by Pc21g00560.
- glycerone + D-glyceraldehyde 3-phosphate ⇌ formaldehyde + D-xylulose 5-phosphate in the cytosol. D-xylulose-5-phosphate:formaldehyde glycolaldehydetransferase, encoded by Pc14g00180 or Pc15g01110.
- formaldehyde + H2O + NAD(+) ⇌ formate + NADH in the cytosol. formaldehyde:NAD+ oxidoreductase, encoded by Pc21g08510.
- formate + NAD(+) → CO2 + NADH in the cytosol. formate:NAD+ oxidoreductase, encoded by Pc12g04310 or Pc12g04310.
- S-formylglutathione + H2O ⇌ formate + glutathione in the cytosol. S-formylglutathione hydrolase, encoded by Pc12g05820.
- formaldehyde + glutathione ⇌ S-(hydroxymethyl)glutathione in the cytosol. spontaneous conversion, no gene assigned.
- S-(hydroxymethyl)glutathione + NAD(+) → S-formylglutathione + NADH in the cytosol. S-(hydroxymethyl)glutathione dehydrogenase, encoded by Pc22g25070.
- H2O + glutathione → L-cysteinylglycine + L-glutamate in the cytosol. gamma-glutamyltranspeptidase, encoded by Pc21g09300 or Pc22g03740.
- L-cysteinylglycine + H2O → L-cysteine + glycine in the cytosol. L-cysteinylglycine dipeptidase, encoded by Pc18g03470 or Pc22g11170.
- L-cysteine + O-succinyl-L-homoserine → L-cystathionine + succinate in the cytosol. O-succinyl-L-homoserine succinate-lyase (adding cysteine), encoded by Pc20g08350.
- H2O + L-cystathionine → L-cysteine + NH3 + 2-oxobutanoate in the cytosol. L-cystathionine cysteine-lyase (deaminating; 2-oxobutanoate-forming), encoded by Pc21g13430 or Pc21g05430 or Pc16g12440.
- L-cysteine + O-acetyl-L-homoserine → acetate + L-cystathionine in the cytosol. O-acetyl-L-homoserine succinate-lyase (adding cysteine), encoded by Pc20g08350.
- H2O + L-cystathionine → L-homocysteine + NH3 + pyruvate in the cytosol. L-cystathionine L-homocysteine-lyase (deaminating; pyruvate-forming), encoded by Pc13g06020.
- L-homocysteine + 5-methyltetrahydropteroyltri-L-glutamate → L-methionine + tetrahydropteroyltri-L-glutamate in the cytosol. 5-methyltetrahydropteroyltri-L-glutamate:L-homocysteine S-methyltransferase, encoded by Pc18g00310 or Pc22g18630.
- L-homocysteine + 5-methyltetrahydrofolate → L-methionine + tetrahydrofolate in the cytosol. 5-methyltetrahydrofolate:L-homocysteine S-methyltransferase, encoded by Pc18g00310 or Pc22g18630.
- 5-formamido-1-(5-phospho-D-ribosyl)imidazole-4-carboxamide + tetrahydrofolate ⇌ 5-amino-1-(5-phospho-D-ribosyl)imidazole-4-carboxamide + 10-formyltetrahydrofolate in the cytosol. 10-formyltetrahydrofolate:5'-phosphoribosyl-5-amino-4-imidazolecarboxamide formyltransferase, encoded by Pc22g19100.
- (2S)-2-[5-amino-1-(5-phospho-beta-D-ribosyl)imidazole-4-carboxamido]succinic acid ⇌ 5-amino-1-(5-phospho-D-ribosyl)imidazole-4-carboxamide + fumarate in the cytosol. 1-(5'-phosphoribosyl)-5-amino-4-(N-succinocarboxamide)-imidazole AMP-lyase, encoded by Pc20g14240.
- L-arginine + fumarate ⇌ N-(L-arginino)succinate in the cytosol. 2-(Nomega-L-arginino)succinate arginine-lyase (fumarate-forming), encoded by Pc20g06010.
- AMP + N-(L-arginino)succinate + diphosphate ⇌ L-aspartate + ATP + L-citrulline in the cytosol. L-citrulline:L-aspartate ligase (AMP-forming), encoded by Pc12g11190.
- L-aspartate + ATP → ADP + 4-phospho-L-aspartate in the cytosol. ATP:L-aspartate 4-phosphotransferase, encoded by Pc20g00640.
- 4-phospho-L-aspartate + NADPH → L-aspartate 4-semialdehyde + NADP(+) + phosphate in the cytosol. L-aspartate-4-semialdehyde:NADP+ oxidoreductase (phosphorylating), encoded by Pc20g02910.
- L-aspartate 4-semialdehyde + NADH → L-homoserine + NAD(+) in the cytosol. L-homoserine:NAD+ oxidoreductase, encoded by Pc13g08990.
- ATP + L-homoserine → ADP + O-phospho-L-homoserine in the cytosol. ATP:L-homoserine O-phosphotransferase, encoded by Pc20g00870.
- H2O + O-phospho-L-homoserine → phosphate + L-threonine in the cytosol. O-phospho-L-homoserine phosphate-lyase (adding water;L-threonine-forming), encoded by Pc20g04020.
- H2O + NAD(+) + L-threonine → acetate + glycine + NADH in the cytosol. threonine dehydrogenase, encoded by Pc16g08460.
- ATP + gamma-L-glutamyl-L-cysteine + glycine → ADP + phosphate + glutathione in the cytosol. gamma-L-glutamyl-L-cysteine:glycine ligase (ADP-forming), encoded by Pc21g17790.
- H2O2 + 2 glutathione → 2 H2O + oxidized glutathione in the cytosol. glutathione:hydrogen-peroxide oxidoreductase, encoded by Pc18g01780.
- NADPH + oxidized glutathione → NADP(+) + 2 glutathione in the cytosol. glutathione:NADP+ oxidoreductase, encoded by Pc16g13280.
- alpha-D-glucose 6-phosphate + NADP(+) → 6-O-phosphono-D-glucono-1,5-lactone + NADPH in the cytosol. glucose-6-phosphate 1-dehydrogenase, encoded by Pc20g03330.
- 6-O-phosphono-D-glucono-1,5-lactone + H2O → 6-phospho-D-gluconate in the cytosol. 6-phospho-D-glucono-1,5-lactone lactonohydrolase, encoded by Pc22g25470.
- 6-phospho-D-gluconate + H2O → D-gluconate + phosphate in the cytosol. acid phosphatase (aphA), encoded by Pc12g13590 or Pc16g07850 or Pc22g09580 or Pc21g14460.
- ATP + D-gluconate → ADP + 6-phospho-D-gluconate in the cytosol. ATP:D-gluconate 6-phosphotransferase, encoded by Pc22g05190.
- 3-oxopalmitoyl-[acp] + NADPH ⇌ 3-hydroxypalmitoyl-[acp] + NADP(+) in the cytosol. 3-oxoacyl-[acyl-carrier-protein] reductase, encoded by Pc16g05150 or Pc16g12960 or Pc21g10840 or Pc21g17680 or Pc21g20220 or Pc21g21810.
- 3-hydroxypalmitoyl-[acp] ⇌ trans-hexadec-2-enoyl-[acp] + H2O in the cytosol. 3-hydroxypalmitoyl-[acyl-carrier-protein] dehydratase, encoded by Pc14g00740.
- palmitoyl-[acp] + NADP(+) ⇌ trans-hexadec-2-enoyl-[acp] + NADPH in the cytosol. enoyl-ACP reductase, encoded by Pc14g00740.
- icosanoyl-[acp] + NADP(+) ⇌ trans-C20-2-enoyl-[acp] + NADPH in the cytosol. enoyl-ACP reductase, encoded by Pc14g00740.
- 3-hydroxyicosanoyl-[acp] ⇌ trans-C20-2-enoyl-[acp] + H2O in the cytosol. 3-hydroxypalmitoyl-[acyl-carrier-protein] dehydratase, encoded by Pc14g00740.
- stearoyl-[acp] + NADP(+) ⇌ trans-octadec-2-enoyl-[acp] + NADPH in the cytosol. enoyl-ACP reductase, encoded by Pc14g00740.
- 3-hydroxystearoyl-[acp] ⇌ trans-octadec-2-enoyl-[acp] + H2O in the cytosol. 3-hydroxypalmitoyl-[acyl-carrier-protein] dehydratase, encoded by Pc14g00740.
- 3-hydroxynonanoyl-[acp] + NADP(+) ⇌ 3-oxononanoyl-[acp] + NADPH in the cytosol. 3-oxoacyl-[acyl-carrier-protein] reductase, encoded by Pc16g05150 or Pc16g12960 or Pc21g10840 or Pc21g17680 or Pc21g20220 or Pc21g21810.
- 3-oxoicosanoyl-[acp] + NADPH ⇌ 3-hydroxyicosanoyl-[acp] + NADP(+) in the cytosol. 3-oxoacyl-[acyl-carrier-protein] reductase, encoded by Pc16g05150 or Pc16g12960 or Pc21g10840 or Pc21g17680 or Pc21g20220 or Pc21g21810.
- hexanoyl-[acp] + NADP(+) ⇌ trans-hex-2-enoyl-[acp] + NADPH in the cytosol. enoyl-ACP reductase, encoded by Pc14g00740.
- 3-hydroxyhexanoyl-[acp] ⇌ trans-hex-2-enoyl-[acp] + H2O in the cytosol. 3-hydroxypalmitoyl-[acyl-carrier-protein] dehydratase, encoded by Pc14g00740.
- 3-hydroxyhexanoyl-[acp] + NADP(+) ⇌ 3-oxohexanoyl-[acp] + NADPH in the cytosol. 3-oxoacyl-[acyl-carrier-protein] reductase, encoded by Pc16g05150 or Pc16g12960 or Pc21g10840 or Pc21g17680 or Pc21g20220 or Pc21g21810.
- trans-oct-2-enoyl-[acp] + NADPH ⇌ octanoyl-[acp] + NADP(+) in the cytosol. enoyl-ACP reductase, encoded by Pc14g00740.
- octanoyl-[acp] + malonyl-[acp] → acyl-carrier protein + 3-oxodecanoyl-[acp] + CO2 in the cytosol. 3-oxoacyl-[acyl-carrier-protein] synthase, encoded by Pc14g00750 or Pc21g10840 or Pc22g09030.
- acyl-carrier protein + octadecadienoyl-CoA ⇌ octadecadienoyl-[acp] + CoA in the cytosol. [ACP]acetyltransferase, encoded by Pc14g00740.
- octadecadienoyl-[acp] + H2O → acyl-carrier protein + octadecadienoate in the cytosol. acyl-ACP-hydrolase, encoded by Pc14g00740 or Pc21g10870.
- acyl-carrier protein + icosanoyl-CoA ⇌ icosanoyl-[acp] + CoA in the cytosol. [ACP]acetyltransferase, encoded by Pc14g00740.
- 0.01193 pentadecanoyl-[acp] + 0.23139 palmitoyl-[acp] + 0.02863 hexadecenoyl-[acp] + 0.08588 stearoyl-[acp] + 0.04485 octadecenoyl-[acp] + 0.45802 octadecadienoyl-[acp] + 0.1393 icosanoyl-[acp] → acyl-[acp] in the cytosol. acyl-[acyl-carrier protein] formation (mmol/mmol free fatty acids), no gene assigned.
- acyl-[acp] + diglycerides → acyl-carrier protein + triglycerides in the cytosol. 1-acylglycerol-3-phosphate acyltransferase, encoded by Pc20g09020 or Pc13g04040.
- acyl-carrier protein + stearoyl-CoA ⇌ stearoyl-[acp] + CoA in the cytosol. [ACP]acetyltransferase, encoded by Pc14g00740.
- stearoyl-[acp] + H2O → acyl-carrier protein + stearate in the cytosol. acyl-ACP-hydrolase, encoded by Pc14g00740 or Pc21g10870.
- acyl-carrier protein + propionyl-CoA → CoA + propionyl-[acp] in the cytosol. acetyl coenzyme A-acyl-carrier-protein transacylase, encoded by Pc14g00740.
- malonyl-[acp] + propionyl-[acp] → acyl-carrier protein + 3-oxopentanoyl-[acp] + CO2 in the cytosol. 3-oxoacyl-[acyl-carrier-protein] synthase, encoded by Pc14g00750 or Pc21g10840 or Pc22g09030.
- 3-oxopentanoyl-[acp] + NADPH ⇌ 3-hydroxypentanoyl-[acp] + NADP(+) in the cytosol. 3-oxoacyl-[acyl-carrier-protein] reductase, encoded by Pc16g05150 or Pc16g12960 or Pc21g10840 or Pc21g17680 or Pc21g20220 or Pc21g21810.
- 3-hydroxypentanoyl-[acp] ⇌ trans-pent-2-enoyl-[acp] + H2O in the cytosol. 3-hydroxypalmitoyl-[acyl-carrier-protein] dehydratase, encoded by Pc14g00740.
- pentanoyl-[acp] + NADP(+) ⇌ trans-pent-2-enoyl-[acp] + NADPH in the cytosol. enoyl-ACP reductase, encoded by Pc14g00740.
- 3-oxooctanoyl-[acp] + NADPH ⇌ 3-hydroxyoctanoyl-[acp] + NADP(+) in the cytosol. 3-oxoacyl-[acyl-carrier-protein] reductase, encoded by Pc16g05150 or Pc16g12960 or Pc21g10840 or Pc21g17680 or Pc21g20220 or Pc21g21810.
- 3-hydroxyoctanoyl-[acp] ⇌ trans-oct-2-enoyl-[acp] + H2O in the cytosol. 3-hydroxypalmitoyl-[acyl-carrier-protein] dehydratase, encoded by Pc14g00740.
- 3-oxodecanoyl-[acp] + NADPH ⇌ 3-hydroxydecanoyl-[acp] + NADP(+) in the cytosol. 3-oxoacyl-[acyl-carrier-protein] reductase, encoded by Pc16g05150 or Pc16g12960 or Pc21g10840 or Pc21g17680 or Pc21g20220 or Pc21g21810.
- D-fructose + NADPH ⇌ D-mannitol + NADP(+) in the cytosol. D-mannitol:NADP+ 2-oxidoreductase, encoded by Pc20g06320 or Pc24g02140.
- D-fructose + NADH ⇌ D-mannitol + NAD(+) in the cytosol. D-mannitol:NAD+ 2-oxidoreductase, encoded by Pc22g09390.
- H2O + NAD(+) + propanal ⇌ NADH + propionate in the cytosol. aldehyde dehydrogenase (NAD+), encoded by Pc06g00180 or Pc12g13660 or Pc14g01040 or Pc14g01080 or Pc16g05830 or Pc20g02350 or Pc21g22810.
- betaine aldehyde + NAD(+) → glycine betaine + NADH in the cytosol. p-cumic alcohol:NAD+ oxidoreductase, encoded by Pc22g10030 or Pc20g13310.
- NAD(+) + L-threonine → L-2-amino-3-oxobutanoate + NADH in the cytosol. L-threonine:NAD+ oxidoreductase, encoded by Pc23g00940 or Pc21g01400.
- L-2-amino-3-oxobutanoate → aminoacetone + CO2 in the cytosol. spontaneous conversion, no gene assigned.
- aminoacetone + H2O + O2 → H2O2 + methylglyoxal + NH3 in the cytosol. aminoacetone:oxygen oxidoreductase(deaminating), encoded by Pc13g03350 or Pc13g15940 or Pc16g11200 or Pc21g04560 or Pc22g14860 or Pc22g17240.
- methylglyoxal + NADPH → lactaldehyde + NADP(+) in the cytosol. lactaldehyde:NADP+ oxidoreductase, encoded by Pc21g20670 or Pc22g20490.
- H2O + lactaldehyde + NAD(+) ⇌ (S)-lactate + NADH in the cytosol. NAD-dependent aldehyde dehydrogenase, encoded by Pc06g00180 or Pc12g13660 or Pc14g01040 or Pc14g01080 or Pc16g05830 or Pc20g02350 or Pc21g22810.
- (S)-lactate + NAD(+) → NADH + pyruvate in the cytosol. (S)-lactate:NAD+ oxidoreductase, encoded by Pc22g18220.
- L-aspartate 4-semialdehyde + pyruvate → (S)-2,3-dihydrodipicolinate + 2 H2O in the cytosol. L-aspartate-4-semialdehyde hydro-lyase (adding pyruvate and cyclizing), encoded by Pc21g18900.
- ATP + CO2 + H2O + pyruvate → ADP + oxaloacetate + phosphate in the cytosol. pyruvate:carbon-dioxide ligase (ADP-forming), encoded by Pc13g07230.
- H2O + oxaloacetate → acetate + oxalate in the cytosol. oxaloacetate acetylhydrolase, encoded by Pc22g24830.
- oxalate → CO2 + formate in the cytosol. oxalate carboxy-lyase, encoded by Pc12g00920 or Pc12g01820.
- ATP + oxaloacetate → ADP + CO2 + phosphoenolpyruvate in the cytosol. phosphoenolpyruvate carboxykinase (ATP), encoded by Pc12g09360.
- phosphoenolpyruvate + shikimate 3-phosphate → 5-O-(1-carboxyvinyl)-3-phosphoshikimate + phosphate in the cytosol. phosphoenolpyruvate:3-phosphoshikimate 5-O-(1-carboxyvinyl)-transferase, encoded by Pc16g12160.
- 5-O-(1-carboxyvinyl)-3-phosphoshikimate → chorismate + phosphate in the cytosol. 5-O-(1-carboxyvinyl)-3-phosphoshikimate phosphate-lyase (chorismate-forming), encoded by Pc14g02010.
- chorismate + L-glutamine → 4-amino-4-deoxychorismate + L-glutamate in the cytosol. chorismate:L-glutamine aminotransferase, encoded by Pc20g11550.
- 4-amino-4-deoxychorismate → 4-aminobenzoate + pyruvate in the cytosol. 4-amino-4-deoxychorismate pyruvate-lyase, encoded by Pc20g11550.
- (2-amino-4-hydroxy-7,8-dihydropteridin-6-yl)methyl trihydrogen diphosphate + 4-aminobenzoate → dihydropteroate + diphosphate in the cytosol. 2-amino-4-hydroxy-6-hydroxymethyl-7,8-dihydropteridine-diphosphate:4-aminobenzoate-2-amino-4-hydroxydihydropteridine-6-methenyltransferase, encoded by Pc22g19630.
- 2-amino-6-(hydroxymethyl)-7,8-dihydropteridin-4-ol + 4-aminobenzoate → dihydropteroate + H2O in the cytosol. 2-amino-4-hydroxy-6-hydroxymethyl-7,8-dihydropteridine:4-aminobenzoate-2-amino-4-hydroxydihydropteridine-6-methenyltransferase, encoded by Pc22g19630.
- NADH + pyruvate ⇌ (R)-lactate + NAD(+) in the cytosol. (R)-lactate:NAD+ oxidoreductase, encoded by Pc21g23650.
- D-arabinitol + NAD(+) → NADH + D-xylulose in the cytosol. D-arabinitol:NAD 4-oxidoreductase, encoded by Pc21g23190.
- ATP + D-xylulose → ADP + D-xylulose 5-phosphate in the cytosol. ATP:D-xylulose 5-phosphotransferase, encoded by Pc12g05750.
- D-xylulose 5-phosphate ⇌ L-ribulose 5-phosphate in the cytosol. L-ribulose-5-phosphate 4-epimerase, encoded by Pc12g15730 or Pc16g11350.
- NADH + D-xylulose ⇌ NAD(+) + xylitol in the cytosol. xylitol:NAD+ 2-oxidoreductase (D-xylulose-forming), encoded by Pc21g11540 or Pc21g19650.
- 5,10-methylenetetrahydrofolate + NAD(+) → 5,10-methenyltetrahydrofolate + NADH in the cytosol. 5,10-methylenetetrahydrofolate:NAD+ oxidoreductase, encoded by Pc12g03360.
- N(1)-(5-phospho-D-ribosyl)glycinamide + H2O + 5,10-methenyltetrahydrofolate → N(2)-formyl-N(1)-(5-phospho-D-ribosyl)glycinamide + tetrahydrofolate in the cytosol. 10-formyltetrahydrofolate:5'-phosphoribosylglycinamide formyltransferase, encoded by Pc22g21160.
- ATP + N(2)-formyl-N(1)-(5-phospho-D-ribosyl)glycinamide + L-glutamine + H2O → ADP + 2-formamido-N(1)-(5-phospho-D-ribosyl)acetamidine + L-glutamate + phosphate in the cytosol. 5'-phosphoribosylformylglycinamide:L-glutamine amido-ligase (ADP-forming), encoded by Pc21g18880.
- ATP + 2-formamido-N(1)-(5-phospho-D-ribosyl)acetamidine → ADP + 5-amino-1-(5-phospho-D-ribosyl)imidazole + phosphate in the cytosol. 2-(formamido)-N1-(5-phosphoribosyl)acetamidine cyclo-ligase (ADP-forming), encoded by Pc20g11650.
- 1-(5-phospho-D-ribosyl)-5-amino-4-imidazolecarboxylate ⇌ 5-amino-1-(5-phospho-D-ribosyl)imidazole + CO2 in the cytosol. 1-(5-phospho-D-ribosyl)-5-amino-4-imidazolecarboxylate carboxy-lyase, encoded by Pc22g04460.
- ATP + L-glutamate → ADP + D-alpha-glutamyl phosphate in the cytosol. glutamate 5-kinase, encoded by Pc13g05350.
- D-alpha-glutamyl phosphate + NADPH → L-glutamate 5-semialdehyde + NADP(+) + phosphate in the cytosol. gamma-glutamyl phosphate reductase, encoded by Pc13g05550.
- H2O + (S)-1-pyrroline-5-carboxylate ⇌ L-glutamate 5-semialdehyde in the cytosol. spontaneous conversion, no gene assigned.
- D-arabinose + NADP(+) → D-arabinono-1,4-lactone + NADPH in the cytosol. D-arabinose:NADP+ 1-oxidoreductase, encoded by Pc12g04240 or Pc22g04850 or Pc22g20340.
- D-galactose + NADPH ⇌ galactitol + NADP(+) in the cytosol. galactitol:NADP+ 1-oxidoreductase, encoded by Pc16g09600 or Pc12g04240 or Pc16g06340 or Pc21g01220 or Pc21g22660.
- D-arabinitol + NADP(+) → NADPH + D-xylulose in the cytosol. D-arabitol dehydrogenase, encoded by Pc21g23190.
- L-xylulose + NADPH ⇌ NADP(+) + xylitol in the cytosol. xylitol:NADP+ 4-oxidoreductase (L-xylulose-forming), encoded by Pc12g00830 or Pc16g10970 or Pc22g01350.
- NADPH + D-xylose ⇌ NADP(+) + xylitol in the cytosol. xylitol:NADP+ oxidoreductase, encoded by Pc16g09600 or Pc12g04240 or Pc16g06340 or Pc21g01220 or Pc21g22660.
- L-2-aminoadipate 6-semialdehyde + H2O + NADP(+) → L-2-aminoadipate + NADPH in the cytosol. L-2-aminoadipate-6-semialdehyde:NADP+ 6-oxidoreductase, encoded by Pc22g06310.
- L-2-aminoadipate ⇌ H2O + 6-oxopiperidine-2-carboxylate in the cytosol. formation of 6-oxopiperidine-2-carboxylate, no gene assigned.
- L-2-aminoadipate + 3 ATP + L-cysteine + H2O + L-valine → N-[L-5-amino-5-carboxypentanoyl]-L-cysteinyl-D-valine + 3 AMP + 3 diphosphate in the cytosol. L-2-aminohexanedioate:L-cysteine:L-valine ligase (AMP-forming, valine-inverting), encoded by Pc21g21390.
- N-[L-5-amino-5-carboxypentanoyl]-L-cysteinyl-D-valine + O2 → 2 H2O + isopenicillin N in the cytosol. isopenicillin-N synthase, encoded by Pc21g21380.
- L-2-aminoadipate + ATP + NADPH → L-2-aminoadipate 6-semialdehyde + AMP + NADP(+) + diphosphate in the cytosol. alpha-aminoadipate reductase, encoded by Pc22g06310.
- 3-oxoundecanoyl-[acp] + NADPH ⇌ 3-hydroxyundecanoyl-[acp] + NADP(+) in the cytosol. 3-oxoacyl-[acyl-carrier-protein] reductase, encoded by Pc16g05150 or Pc16g12960 or Pc21g10840 or Pc21g17680 or Pc21g20220 or Pc21g21810.
- 3-hydroxyundecanoyl-[acp] ⇌ trans-undeca-2-enoyl-[acp] + H2O in the cytosol. 3-hydroxypalmitoyl-[acyl-carrier-protein] dehydratase, encoded by Pc14g00740.
- trans-undeca-2-enoyl-[acp] + NADPH ⇌ undecanoyl-[acp] + NADP(+) in the cytosol. enoyl-ACP reductase, encoded by Pc14g00740.
- undecanoyl-[acp] + malonyl-[acp] → acyl-carrier protein + 3-oxotridecanoyl-[acp] + CO2 in the cytosol. 3-oxoacyl-[acyl-carrier-protein] synthase, encoded by Pc14g00750 or Pc21g10840 or Pc22g09030.
- 3-oxotridecanoyl-[acp] + NADPH ⇌ 3-hydroxytridecanoyl-[acp] + NADP(+) in the cytosol. 3-oxoacyl-[acyl-carrier-protein] reductase, encoded by Pc16g05150 or Pc16g12960 or Pc21g10840 or Pc21g17680 or Pc21g20220 or Pc21g21810.
- 3-hydroxytridecanoyl-[acp] ⇌ trans-tridec-2-enoyl-[acp] + H2O in the cytosol. 3-hydroxypalmitoyl-[acyl-carrier-protein] dehydratase, encoded by Pc14g00740.
- tridecanoyl-[acp] + NADP(+) ⇌ trans-tridec-2-enoyl-[acp] + NADPH in the cytosol. enoyl-ACP reductase, encoded by Pc14g00740.
- heptadecanoyl-[acp] + NADP(+) ⇌ trans-heptadec-2-enoyl-[acp] + NADPH in the cytosol. enoyl-ACP reductase, encoded by Pc14g00740.
- 3-hydroxyheptadecanoyl-[acp] ⇌ trans-heptadec-2-enoyl-[acp] + H2O in the cytosol. 3-hydroxypalmitoyl-[acyl-carrier-protein] dehydratase, encoded by Pc14g00740.
- 3-oxoheptadecanoyl-[acp] + NADPH ⇌ 3-hydroxyheptadecanoyl-[acp] + NADP(+) in the cytosol. 3-oxoacyl-[acyl-carrier-protein] reductase, encoded by Pc16g05150 or Pc16g12960 or Pc21g10840 or Pc21g17680 or Pc21g20220 or Pc21g21810.
- pentadecanoyl-[acp] + NADP(+) ⇌ trans-pentadec-2-enoyl-[acp] + NADPH in the cytosol. enoyl-ACP reductase, encoded by Pc14g00740.
- 3-hydroxypentadecanoyl-[acp] ⇌ trans-pentadec-2-enoyl-[acp] + H2O in the cytosol. 3-hydroxypalmitoyl-[acyl-carrier-protein] dehydratase, encoded by Pc14g00740.
- NADP(+) + O2 + squalene → H2O + NADPH + (S)-2,3-epoxysqualene in the cytosol. squalene,hydrogen-donor:oxygen oxidoreductase (2,3-epoxidizing), encoded by Pc22g15550.
- (S)-2,3-epoxysqualene → lanosterol in the cytosol. (S)-2,3-epoxysqualene mutase (cyclizing, lanosterol-forming), encoded by Pc22g14100.
- lanosterol + 3 NADPH + 3 O2 → 4,4-dimethylcholesta-8,14,24-trienol + formate + 4 H2O + 3 NADP(+) in the cytosol. cytochrome p450 lanosterol 14A-demethylase (ERG11), encoded by Pc12g10870 or Pc20g09070.
- 4,4-dimethylcholesta-8,14,24-trienol + NADPH → 4,4-dimethylcholesta-8,24-diene-3-ol + NADP(+) in the cytosol. C-14 sterol reductase (ERG24), encoded by Pc20g12030 or Pc18g02000 or Pc21g22280.
- 4,4-dimethylcholesta-8,24-diene-3-ol + 3 NADPH + 3 O2 → 4-methylcholesta-8,24-diene-3-ol-4-carboxylate + 3 NADP(+) in the cytosol. C-4 sterol methyl oxidase (ERG25), encoded by Pc21g21280.
- 4-methylcholesta-8,24-diene-3-ol-4-carboxylate → 4-methylcholesta-8,24-diene-3-ol + CO2 in the cytosol. C-4 sterol decarboxylase (ERG26), encoded by Pc12g00300.
- 4-methylcholesta-8,24-diene-3-ol + 3 NADPH + 3 O2 → cholesta-8,24-dien-3-ol-4-carboxylate + 3 NADP(+) in the cytosol. C-4 sterol methyl oxidase (ERG25), encoded by Pc21g21280.
- cholesta-8,24-dien-3-ol-4-carboxylate → CO2 + zymosterol in the cytosol. C-4 sterol decarboxylase (ERG26), encoded by Pc12g00300.
- S-adenosyl-L-methionine + zymosterol → fecosterol + S-adenosyl-L-homocysteine in the cytosol. S-adenosyl-L-methionine:zymosterol C-methyltransferase, encoded by Pc12g14840.
- fecosterol ⇌ episterol in the cytosol. C-8 sterol isomerase (ERG1), encoded by Pc16g08670.
- episterol + NADPH + O2 → 5,7,24(28)-ergostatrienol + 2 H2O + NADP(+) in the cytosol. C-5 sterol desaturase (ERG3), encoded by Pc12g04600 or Pc22g15220.
- 5,7,24(28)-ergostatrienol + NADPH + O2 → 5,7,22,24(28)-ergostatetraenol + 2 H2O + NADP(+) in the cytosol. C-22 sterol desaturase (ERG5), encoded by Pc16g08330 or Pc22g07520.
- 5,7,22,24(28)-ergostatetraenol + NADPH → ergosterol + NADP(+) in the cytosol. ergosterol:NADP+ D24(241)-oxidoreductase, encoded by Pc20g13170 or Pc13g12750 or Pc22g11560.
- 0.4992 ergosterol ester + 1.694 ergosterol → sterol esters in the cytosol. sterolesters formation (mmol/g), no gene assigned.
- diglycerides + ergosterol → ergosterol ester + monoglycerides in the cytosol. sterol O-acyltransferase, encoded by Pc13g05460.
- ergosterol ester + H2O → ergosterol + free fatty acids in the cytosol. sterol esterase, encoded by Pc21g17340.
- 0.07179 diglycerides + 0.37947 free fatty acids + 0.63411 monoglycerides + 0.71743 triglycerides → glycerides and free fatty acids in the cytosol. glycerides formation (mmol/g), no gene assigned.
- ATP + CoA + free fatty acids → acyl-CoA + AMP + diphosphate in the cytosol. long-chain-fatty-acid-CoA ligase, encoded by Pc22g19950 or Pc21g09470 or Pc21g23730.
- H2O + monoglycerides → free fatty acids + glycerol in the cytosol. 1-acylglycerol acylhydrolase, no gene assigned.
- glycerol + O2 → D-glyceraldehyde + H2O2 in the cytosol. alcohol oxidase, encoded by Pc12g09950.
- D-glyceraldehyde + NADPH → glycerol + NADP(+) in the cytosol. glycerol:NADP+ oxidoreductase, encoded by Pc20g04010 or Pc16g00450 or Pc21g12260 or Pc18g00530.
- glycerol + NAD(+) → glycerone + NADH in the cytosol. glycerol:NAD+ 2-oxidoreductase, encoded by Pc16g05650 or Pc12g04240.
- glycerone + NADPH → glycerol + NADP(+) in the cytosol. glycerol dehydrogenase (NADP), encoded by Pc22g04850 or Pc22g20340.
- ATP + glycerol → ADP + glycerol monophosphate in the cytosol. ATP:glycerol 3-phosphotransferase, encoded by Pc22g06070 or Pc22g13330.
- glycerol monophosphate + H2O → glycerol + phosphate in the cytosol. sn-glycerol-3-phosphate phosphohydrolase, encoded by Pc16g04170.
- glycerol + O2 → glycerone + H2O2 in the cytosol. alcohol oxidase, encoded by Pc12g09950.
- CDP-diacylglycerols + glycerol monophosphate → CMP + phosphatidylglycerophosphate in the cytosol. CDP-diacylglycerol:sn-glycerol-3-phosphate 3-phosphatidyltransferase, encoded by Pc21g17630.
- H2O + phosphatidylglycerophosphate → phosphatidylglycerol + phosphate in the cytosol. phosphatidylglycerophosphate phosphohydrolase, no gene assigned.
- H2O + phosphatidylglycerol → diglycerides + glycerol monophosphate in the cytosol. phosphatidylglycerol cholinephosphohydrolase, encoded by Pc14g00170 or Pc13g04700 or Pc15g01880 or Pc12g15500.
- D-galactosyldiacylglycerol + UDP ⇌ diglycerides + UDP-D-galactose in the cytosol. UDPgalactose:1,2-diacylglycerol 3-beta-D-galactosyltransferase, no gene assigned.
- diglycerides + H2O → free fatty acids + monoglycerides in the cytosol. 1,2-diacyl-sn-glycerol acylhydrolase, encoded by Pc21g17340 or Pc16g00680 or Pc21g06680 or Pc21g14620 or Pc22g13790 or Pc22g21620 or Pc20g14830 or Pc22g24120.
- UDP-D-galactose ⇌ UDP-glucose in the cytosol. UDP-glucose 4-epimerase, encoded by Pc20g06140 or Pc21g10370.
- glycogenin + UDP-glucose → alpha-D-glucosylglycogenin + UDP in the cytosol. glycogen synthase, encoded by Pc21g15690 and Pc18g02120.
- alpha-D-glucosylglycogenin → glycogen + glycogenin in the cytosol. 1,4-alpha-glucan branching enzyme, encoded by Pc21g10060.
- glycogen + H2O → alpha-D-glucose in the cytosol. alpha-amylase, encoded by Pc06g01090 or Pc22g12340 or Pc21g10550 or Pc16g06140 or Pc16g06150 or Pc12g06430 or Pc16g00630.
- ATP + alpha-D-glucose → ADP + alpha-D-glucose 6-phosphate in the cytosol. ATP:alpha-D-glucose 6-phosphotransferase, encoded by Pc20g13040 or Pc22g08480 or Pc21g02550 or Pc21g20770.
- alpha-D-glucose 6-phosphate ⇌ beta-D-glucose 6-phosphate in the cytosol. alpha-D-glucose 6-phosphate ketol-isomerase, encoded by Pc22g19730.
- beta-D-fructofuranose 6-phosphate ⇌ beta-D-glucose 6-phosphate in the cytosol. beta-D-glucose 6-phosphate ketol-isomerase, encoded by Pc22g19730.
- alpha-D-glucose 6-phosphate + UDP-glucose → alpha,alpha'-trehalose 6-phosphate + UDP in the cytosol. UDP-glucose:D-glucose-6-phosphate 1-alpha-D-glucosyltransferase, encoded by Pc21g04930 and Pc18g06330 and Pc20g06250 and Pc20g06250 and Pc21g01370 and Pc24g00740 and Pc12g14360 and Pc19g00140 and Pc20g08480 and Pc22g02020.
- H2O + alpha,alpha'-trehalose 6-phosphate → phosphate + alpha,alpha-trehalose in the cytosol. trehalose-6-phosphate phosphohydrolase, encoded by Pc20g08480.
- H2O + alpha,alpha-trehalose → 2 alpha-D-glucose in the cytosol. alpha,alpha-trehalose glucohydrolase, encoded by Pc22g03670.
- alpha-D-glucose ⇌ beta-D-glucose in the cytosol. D-glucose 1-epimerase, encoded by Pc20g08410 or Pc20g09570 or Pc13g14400.
- 2 alpha-D-glucose ⇌ 2 beta-D-glucose in the cytosol. spontaneous conversion, no gene assigned.
- ATP + beta-D-glucose → ADP + beta-D-glucose 6-phosphate in the cytosol. ATP:beta-D-glucose 6-phosphotransferase, encoded by Pc22g23550.
- D-glucono-1,5-lactone + H2O2 ⇌ O2 + beta-D-glucose in the cytosol. beta-D-glucose:oxygen 1-oxidoreductase, encoded by Pc20g09560.
- alpha,alpha-trehalose ⇌ maltose in the cytosol. maltose alpha-D-glucosylmutase, encoded by Pc18g00270.
- maltose + maltotriose → maltotetraose + beta-D-glucose in the cytosol. amylo-1,6-glucosidase, encoded by Pc22g22120.
- maltotetraose + phosphate → alpha-D-glucose 1-phosphate + maltotriose in the cytosol. glycogen phosphorylase, encoded by Pc13g11660.
- alpha-D-glucose 1-phosphate ⇌ alpha-D-glucose 6-phosphate in the cytosol. alpha-D-glucose 1-phosphate 1,6-phosphomutase, encoded by Pc18g01390 or Pc20g04410.
- alpha-D-glucose 6-phosphate → 1D-myo-inositol 3-phosphate in the cytosol. 1D-myo-inositol-3-phosphate lyase (isomerizing), encoded by Pc22g25050.
- H2O + 1D-myo-inositol 3-phosphate → myo-inositol + phosphate in the cytosol. 1D-myo-inositol 3-phosphate phosphohydrolase, encoded by Pc14g00790 or Pc13g08390.
- myo-inositol + NAD(+) → 2-inosose + NADH in the cytosol. myo-inositol 2-dehydrogenase, encoded by Pc21g07750.
- myo-inositol + O2 → D-glucuronate + H2O in the cytosol. myo-Inositol:oxygen oxidoreductase, encoded by Pc22g20330.
- CDP-diacylglycerols + myo-inositol → CMP + 1-phosphatidyl-1D-myo-inositols in the cytosol. CDP-diacylglycerol:myo-inositol 3-phosphatidyltransferase, no gene assigned.
- H2O + 1-phosphatidyl-1D-myo-inositols → diglycerides + 1D-myo-inositol 1-phosphate in the cytosol. 1-phosphatidyl-D-myo-inositol inositolphosphohydrolase, encoded by Pc14g00170 or Pc13g04700 or Pc15g01880 or Pc12g15500 or Pc22g05150.
- H2O + 1D-myo-inositol 1-phosphate → myo-inositol + phosphate in the cytosol. 1D-myo-inositol 1-phosphate phosphohydrolase, encoded by Pc14g00790 or Pc13g08390.
- ATP + 1-phosphatidyl-1D-myo-inositols → ADP + 1-phosphatidyl-1D-myo-inositol 4-phosphate in the cytosol. phosphatidylinositol 4-kinase, encoded by Pc20g09090.
- ATP + 1-phosphatidyl-1D-myo-inositol 4-phosphate → ADP + 1-phosphatidyl-D-myo-inositol 4,5-bisphosphate in the cytosol. ATP:1-phosphatidyl-1D-myo-inositol-4-phosphate 5-phosphotransferase, encoded by Pc20g07880.
- ATP + 1-phosphatidyl-1D-myo-inositols → ADP + 1-phosphatidyl-1D-myo-inositol 3-phosphate in the cytosol. ATP:1-phosphatidyl-1D-myo-inositol 3-phosphotransferase, encoded by Pc21g00590.
- cerebrin 2 + 1-phosphatidyl-1D-myo-inositols → inositol phosphorylceramide in the cytosol. IPC synthase, mannosyl diphosphorylinositol ceramide synthase, encoded by Pc12g15520.
- GDP-mannose + inositol phosphorylceramide → GDP + mannose-inositol-P-ceramide in the cytosol. mannosylinositol phosphorylceramide (MIPC) synthase, encoded by Pc12g06590 and Pc20g11710.
- GDP-mannose + mannose-inositol-P-ceramide → di-mannosyl-inositol-P-ceramide + GDP in the cytosol. mannosylinositol phosphorylceramide (MIPC) synthase, encoded by Pc12g06590 and Pc20g11710.
- di-mannosyl-inositol-P-ceramide + UDP-D-galactose → galactosyl-dimannosyl-inositol-P-ceramide + UDP in the cytosol. galactosyltransferase, encoded by Pc20g07350.
- galactosyl-dimannosyl-inositol-P-ceramide + UDP-D-galactose → digalactosyl-dimannosyl-inositol-P-ceramide + UDP in the cytosol. galactosyltransferase, encoded by Pc20g07350.
- digalactosyl-dimannosyl-inositol-P-ceramide + UDP-D-galactose → trigalactosyldimannosylinositol-P-ceramide + UDP in the cytosol. galactosyltransferase, encoded by Pc20g07350.
- 0.04314 cardiolipin + 0.3783 phosphatidylcholines + 0.85994 phosphatidylethanolamines + 0.00887 phosphatidylserine + 0.00012 trigalactosyldimannosylinositol-P-ceramide → phospholipids in the cytosol. phospholipid formation (mmol/g), no gene assigned.
- ATP [cytosol] + 0.04314 cardiolipin [cytosol] + H2O [cytosol] + 0.3783 phosphatidylcholines [cytosol] + 0.85994 phosphatidylethanolamines [cytosol] + 0.00887 phosphatidylserine [cytosol] + 0.00012 trigalactosyldimannosylinositol-P-ceramide [cytosol] → ADP [cytosol] + phosphate [cytosol] + phospholipids [extracellular]. phospholipid-translocating ATPase, no gene assigned.
- alpha-D-glucose 6-phosphate ⇌ beta-D-fructofuranose 6-phosphate in the cytosol. alpha-D-glucose 6-phosphate ketol-isomerase, encoded by Pc22g19730.
- ATP + beta-D-fructofuranose 6-phosphate → ADP + beta-D-fructofuranose 1,6-bisphosphate in the cytosol. phosphofructokinase, encoded by Pc12g13500.
- beta-D-fructofuranose 1,6-bisphosphate + H2O → beta-D-fructofuranose 6-phosphate + phosphate in the cytosol. fructose-1,6-bisphosphatase, encoded by Pc22g05750.
- beta-D-fructofuranose 6-phosphate ⇌ D-mannose 6-phosphate in the cytosol. D-mannose-6-phosphate aldose-ketose-isomerase, encoded by Pc13g12020 or Pc13g08170.
- D-mannose 1-phosphate ⇌ D-mannose 6-phosphate in the cytosol. D-mannose 6-phosphate 1,6-phosphomutase, encoded by Pc14g01430.
- ATP + beta-D-fructofuranose 6-phosphate → ADP + D-fructose 2,6-bisphosphate in the cytosol. ATP:D-fructose-6-phosphate 2-phosphotransferase, encoded by Pc22g11450 or Pc12g04520.
- D-fructose 2,6-bisphosphate + H2O → beta-D-fructofuranose 6-phosphate + phosphate in the cytosol. beta-D-fructose-2,6-bisphosphate 2-phosphohydrolase, encoded by Pc20g01550.
- D-mannitol 1-phosphate + NAD(+) ⇌ beta-D-fructofuranose 6-phosphate + NADH in the cytosol. D-mannitol-1-phosphate:NAD+ 5-oxidoreductase, encoded by Pc22g20800.
- beta-D-fructofuranose 6-phosphate + phosphate → acetyl phosphate + D-erythrose 4-phosphate + H2O in the cytosol. D-fructose-6-phosphate D-erythrose-4-phosphate-lyase (adding phosphate; acetyl-phosphate-forming), encoded by Pc18g00660.
- D-erythrose 4-phosphate + H2O + phosphoenolpyruvate → 2-dehydro-3-deoxy-D-arabino-heptonate 7-phosphate + phosphate in the cytosol. phosphoenolpyruvate:D-erythrose-4-phosphate C-(1-carboxyvinyl)transferase (phosphate hydrolysing, 2-carboxy-2-oxoethyl-forming), encoded by Pc21g04710 or Pc22g22180 or Pc18g02920.
- 2-dehydro-3-deoxy-D-arabino-heptonate 7-phosphate → 3-dehydroquinate + phosphate in the cytosol. 2-dehydro-3-deoxy-D-arabino-heptonate 7-phosphate phosphate-lyase (cyclyzing), encoded by Pc16g12160.